Xenobiotics metabolism in Escherichia coli 2788150
Subsystem of AGORA2 Escherichia coli 2788150, a genome-scale metabolic model of Escherichia coli 2788150, version 2.01. It holds 37 reactions and 40 genes.

- 2-Aryl-2-methylmalonate + H+ <=> 2-Arylpropionate + CO2 in the cytosol. 2-Aryl-2-methylmalonate carboxy-lyase, encoded by EC2788150_RS12955 or WP_001283499.1.
- Aldophosphamide + H+ + NADH <=> Alcophosphamide + NAD+ in the cytosol. alcophosphamide:NAD+ oxidoreductase, encoded by EC2788150_RS17320 or EC2788150_RS23070 or EC2788150_RS18365 or EC2788150_RS03345 or WP_001721411.1 or EC2788150_RS06770 or WP_001406584.1 or WP_032244059.1.
- H2O + NAD+ + o-Formylbenzoic acid <=> 2 H+ + NADH + Phthalate in the cytosol. 2-carboxybenzaldehyde dehydrogenase, encoded by WP_000799956.1 or EC2788150_RS07705 or WP_001289162.1.
- Cyclohexylamine + H2O + O2 => Cyclohexanone + Hydrogen peroxide + Ammonium in the cytosol. Cyclohexylamine:oxygen oxidoreductase (deaminating), encoded by EC2788150_RS12005 or WP_024171123.1.
- (1-Hydroxycyclohexan-1-yl)acetyl-CoA <=> Acetyl-CoA + Cyclohexanone + H+ in the cytosol. (1-Hydroxycyclohexan-1-yl)acetyl-CoA cyclohexanone-lyase, encoded by WP_001013499.1 or EC2788150_RS22945.
- cis-3-Chloro-2-propene-1-ol + NAD+ <=> cis-3-Chloroallyl aldehyde + H+ + NADH in the cytosol. cis-3-Chloro-2-propene-1-ol:NAD+ oxidoreductase, encoded by WP_032244059.1 or WP_001406584.1 or EC2788150_RS17320 or EC2788150_RS03345 or WP_001721411.1 or EC2788150_RS06770 or EC2788150_RS23070 or EC2788150_RS18365.
- Cephalosporin C + H2O <=> Acetate + Deacetylcephalosporin C + H+ in the cytosol. Cephalosporin-C acetylhdrolase, encoded by WP_001296987.1.
- 3,4-Dichloroaniline + Malonyl-CoA <=> N-(3,4-Dichlorophenyl)-malonamate + CoA in the cytosol. Malonyl-CoA:3,4-dichloroaniline N-malonyltransferase, encoded by EC2788150_RS17390 or WP_001721365.1.
- Dichloromethane + H2O <=> 2 Hydrochloric Acid + formaldehyde in the cytosol. Dichloromethane chloride-lyase (chloride-hydrolysing), encoded by WP_000281680.1 or EC2788150_RS09320 or EC2788150_RS05585.
- formaldehyde + Mycothiol + NAD+ <=> H+ + NADH + S-Formylmycothiol in the cytosol. formaldehyde:NAD+ oxidoreductase (mycothiol-formylating), encoded by WP_000799956.1 or EC2788150_RS07705 or WP_001289162.1.
- 5,6-Dihydro-5-fluorouracil + H2O <=> alpha-Fluoro-beta-ureidopropionic acid + H+ in the cytosol. 5,6-dihydro-5-fluorouracil amidohydrolase, encoded by EC2788150_RS03920.
- 5-Deoxy-5-fluorocytidine + H2O + H+ <=> 5-Deoxy-5-fluorouridine + Ammonium in the cytosol. 5-deoxy-5-fluorocytidine aminohydrolase, encoded by EC2788150_RS22080.
- H2O + N-Formimino-L-aspartate <=> N-Formyl-L-aspartate + Ammonium in the cytosol. N-Formimino-L-aspartate iminohydrolase, encoded by EC2788150_RS22145.
- 5-Fluorodeoxyuridine + ATP <=> 5-Fluorodeoxyuridine monophosphate + ADP in the cytosol. ATP:5-fluorodeoxyuridine 5-phosphotransferase, encoded by WP_001173673.1.
- 5-Fluorouridine + ATP <=> 5-Fluorouridine monophosphate + ADP in the cytosol. ATP:5-fluorouridine 5-phosphotransferase, encoded by WP_001621272.1 or EC2788150_RS11005.
- 5-Fluorouracil + H+ + 5-Phospho-alpha-D-ribose 1-diphosphate <=> 5-Fluorouridine monophosphate + Diphosphate in the cytosol. 5-fluorouridine monophosphate:diphosphate phospho-alpha-D-ribosyl-transferase, encoded by EC2788150_RS13190 or WP_000334220.1.
- ATP + Guanidinoethyl methyl phosphate <=> ADP + H+ + N-Phosphoguanidinoethyl methyl phosphate in the cytosol. ATP:guanidinoethyyl-methyl-phosphate phosphotransferase, encoded by EC2788150_RS12370.
- 3-Hydroxybenzaldehyde + H2O + NADP+ <=> 3-Hydroxybenzoate + 2 H+ + NADPH in the cytosol. 3-hydroxybenzaldehyde:NADP+ oxidoreductase, encoded by WP_001721750.1.
- 4-Hydroxybenzoylformate + H+ <=> 4-Hydroxybenzaldehyde (iJN746) + CO2 in the cytosol. 4-Hydroxybenzoylformate carboxy-lyase, encoded by EC2788150_RS15820.
- Chloral Hydrate + H+ + NADH => Trichloroethanol + H2O + NAD+ in the cytosol. Trichloroethanol:NAD+ Oxidoreductase (EC 1.1.1.1), encoded by EC2788150_RS17320 or WP_001721411.1 or EC2788150_RS06770 or EC2788150_RS03345 or EC2788150_RS18365 or EC2788150_RS23070 or WP_032244059.1 or WP_001406584.1.
- 2-Hydroxy-4-hydroxymethyl-benzaldehyde + H2O + NAD+ <=> 4-Hydroxymethylsalicylate + 2 H+ + NADH in the cytosol. 4-Hydroxymethylsalicylaldehyde: NAD+ Oxidoreductase, encoded by WP_000799956.1 or WP_001289162.1 or EC2788150_RS07705.
- 1-Hydroxy-2-naphthaldehyde + H2O + NAD+ <=> 1-Hydroxy-2-naphthoate + 2 H+ + NADH in the cytosol. 1-Hydroxy-2-naphthaldehyde: NAD+ Oxidoreductase, encoded by EC2788150_RS07705 or WP_000799956.1 or WP_001289162.1.
- 6-Oxo-2-hydroxycyclohexane-1-carboxyl-CoA + H2O <=> 3-Hydroxypimelyl-CoA + H+ in the cytosol. 2-hydroxy-6-oxocyclohexane-1-carbonyl-CoA hydrolase (decyclizing), encoded by EC2788150_RS13910 or EC2788150_RS22930.
- 4-Hydroxy-5-phenyltetrahydro-1,3-oxazin-2-one + NAD+ <=> 5-Phenyl-1,3-oxazinane-2,4-dione + H+ + NADH in the cytosol. 4-hydroxy-5-phenyltetrahydro-1,3-oxazin-2-one:NAD+ oxidoreductase, encoded by WP_032244059.1 or WP_001406584.1 or EC2788150_RS06770 or WP_001721411.1 or EC2788150_RS03345 or EC2788150_RS23070 or EC2788150_RS18365 or EC2788150_RS17320.
- 3-Isopropylbut-3-enoyl-CoA + H2O <=> 3-Isopropylbut-3-enoic acid + CoA + 2 H+ in the cytosol. 3-Isopropylbut-3-enoyl-CoA thioesterase, encoded by EC2788150_RS22930 or EC2788150_RS13910.
- 2-Oxocyclohexane-1-carbonyl-CoA + H2O <=> 2 H+ + Pimeloyl-CoA in the cytosol. 2-Ketocyclohexane-1-carboxyl-CoA Hydrolase, encoded by EC2788150_RS22930 or EC2788150_RS13910.
- H2O + NADP+ + p-Formyltoluene <=> 2 H+ + NADPH + Toluate in the cytosol. p-Methylbenzaldehyde:NADP+ oxidoreductase, encoded by WP_001721750.1.
- ATP + Deoxy-5-methylcytidylate <=> 5-Methyldeoxycytidine diphosphate + ADP in the cytosol. ATP:5-methyldeoxycytidine-5-phosphate phosphotransferase, encoded by WP_000224573.1.
- H2O + 2-Hydroxy-3-methylbenzaldehyde + NAD+ <=> 3-Methylsalicylate + 2 H+ + NADH in the cytosol. 3-Methylsalicylaldehyde: NAD+ Oxidoreductase, encoded by WP_000799956.1 or WP_001289162.1 or EC2788150_RS07705.
- 1-Naphthaldehyde + H2O + NAD+ <=> alpha-Naphthoic acid + 2 H+ + NADH in the cytosol. 1-Naphthaldehyde: NAD+ Oxidoreductase, encoded by WP_000799956.1 or EC2788150_RS07705 or WP_001289162.1.
- 2-Naphthaldehyde + H2O + NAD+ <=> beta-Naphthoic acid + 2 H+ + NADH in the cytosol. 2-Naphthaldehyde: NAD+ Oxidoreductase, encoded by WP_001289162.1 or WP_000799956.1 or EC2788150_RS07705.
- H2O + Penicillin <=> H+ + Penicilloic acid in the cytosol. Penicillin hydrolase, encoded by EC2788150_RS03920.
- H2O + Penicillin G => Benzylpenicilloic acid + H+ in the cytosol. Penicillin G Hydrolase, encoded by EC2788150_RS03920.
- 2-Phenyl-1,3-propanediol monocarbamate + NAD+ <=> 3-Carbamoyl-2-phenylpropionaldehyde + H+ + NADH in the cytosol. 2-phenyl-1,3-propanediol monocarbamate:NAD+ oxidoreductase, encoded by WP_001406584.1 or WP_032244059.1 or EC2788150_RS18365 or EC2788150_RS23070 or EC2788150_RS06770 or WP_001721411.1 or EC2788150_RS03345 or EC2788150_RS17320.
- NAD+ + trans-3-Chloro-2-propene-1-ol <=> H+ + NADH + trans-3-Chloroallyl aldehyde in the cytosol. trans-3-Chloro-2-propene-1-ol:NAD+ oxidoreductase, encoded by WP_032244059.1 or WP_001406584.1 or EC2788150_RS03345 or WP_001721411.1 or EC2788150_RS06770 or EC2788150_RS18365 or EC2788150_RS23070 or EC2788150_RS17320.
- 6-Thioinosine 5-monophosphate + H2O + NAD+ <=> 6-Thioxanthine 5-monophosphate + H+ + NADH in the cytosol. 6-thioinosine 5-monophosphate:NAD+ oxidoreductase, encoded by WP_001299507.1.
- ATP + Viomycin <=> ADP + H+ + O-Phosphoviomycin in the cytosol. ATP:viomycin O-phosphotransferase, encoded by EC2788150_RS04450 or WP_000002907.1.

Genes: EC2788150_RS12955, WP_001283499.1, EC2788150_RS17320, EC2788150_RS23070, EC2788150_RS18365, EC2788150_RS03345, WP_001721411.1, EC2788150_RS06770, WP_001406584.1, WP_032244059.1, WP_000799956.1, EC2788150_RS07705, WP_001289162.1, EC2788150_RS12005, WP_024171123.1, WP_001296987.1, EC2788150_RS17390, WP_001721365.1, WP_000281680.1, EC2788150_RS09320, EC2788150_RS05585, EC2788150_RS03920, EC2788150_RS22080, EC2788150_RS22145, WP_001173673.1, WP_001621272.1, EC2788150_RS11005, EC2788150_RS13190, WP_000334220.1, EC2788150_RS12370, WP_001721750.1, EC2788150_RS15820, WP_001013499.1, EC2788150_RS22945, EC2788150_RS13910, EC2788150_RS22930, WP_000224573.1, WP_001299507.1, EC2788150_RS04450, WP_000002907.1